Alginate biosynthesis in an organism or community that the file does not name
Subsystem of SRR9222407.asm1 (Gibbons-Lab/2021_microbiome_course_data), a genome-scale metabolic model of an organism or community that the file does not name. It holds 4 reactions and 2 genes.
The model file names no subsystems; reactions are grouped by the subsystem or pathway that their identifiers have in BiGG, VMH, KEGG or MetaCyc, so a group may be only a fragment of its pathway.

- GDP-D-mannose + H2O + 2 NAD+ -> GDP D mannuronate + 3 H+ + 2 NADH in the cytosol. GDP mannose 6 dehydrogenase, encoded by k141_23_2.
- 5 GDP D mannuronate [cytosol] + H2O [cytosol] -> 5 GDP [cytosol] + 5 H+ [periplasm] + Prealginate KT2440 beta 1 4 linked copolymers of beta D mannuronic acid 5 units [periplasm]. Prealginate biosynthesis from KT2440, no gene assigned.
- 5 Acetyl-CoA [cytosol] + Prealginate KT2440 beta 1 4 linked copolymers of beta D mannuronic acid 5 units [periplasm] -> Alginate 5 units of D mannuronate completelly acetylated [periplasm] + 5 CoA [cytosol]. O Acetylation of Alginate  5 units   acetyl coa dependent, encoded by k141_411_26.
- Alginate 5 units of D mannuronate completelly acetylated [periplasm] -> Alginate 5 units of D mannuronate completelly acetylated [extracellular space]. Alginate secretion  AlgE dependent, no gene assigned.